One subsystem of output_orthofinder_from_IAI1 (PaulineGHG/aucomana), a genome-scale metabolic model of an organism or community that the file does not name: 5 reactions and 4 genes.

1. bifunctional cobinamide kinase and cobinamide phosphate guanylyltransferase
   adenosylcobinamide + ATP → H+ + adenosyl-cobinamide phosphate + ADP  (cytosol)
   Genes: UTI89_C2231

2. bifunctional cobinamide kinase and cobinamide phosphate guanylyltransferase
   H+ + adenosyl-cobinamide phosphate + GTP → adenosylcobinamide-GDP + diphosphate  (cytosol)
   Genes: UTI89_C2231

3. cobalamin 5'-phosphate synthase
   adenosylcobinamide-GDP + α-ribazole 5'-phosphate → adenosylcobalamin 5'-phosphate + GMP + H+  (cytosol)
   Genes: UTI89_C2230

4. putative phosphatase with phosphoglycerate mutase domain
   adenosylcobalamin 5'-phosphate + H2O → adenosylcobalamin + phosphate  (cytosol)
   Genes: UTI89_C0641

5. nicotinate-nucleotide dimethylbenzimidazole-P phophoribosyl transferase
   β-nicotinate D-ribonucleotide + 5,6-dimethylbenzimidazole → α-ribazole 5'-phosphate + nicotinate + H+  (cytosol)
   Genes: UTI89_C2229

Genes: UTI89_C2230, UTI89_C2231, UTI89_C2229, UTI89_C0641

Subsystem: superpathway of adenosylcobalamin salvage from cobinamide I